One subsystem of 34105.52 (emmamglass/PATHGENN), a genome-scale metabolic model of Streptobacillus moniliformis: 4 reactions and 1 gene.
The model file names no subsystems; reactions are grouped by the subsystem or pathway that their identifiers have in BiGG, VMH, KEGG or MetaCyc, so a group may be only a fragment of its pathway.
Identifiers like hhy:Halhy_6584 are KEGG genes, often of other species, which seem to stand in for this genome's matching genes.

1. 5alpha-cholest-7-en-3beta-ol, NAD(P)H:oxygen 5-oxidoreductase, EC 1.14.21.6
   Episterol + NADP <=> 5-Dehydroepisterol + NADPH + H+  (cytosol)
   Genes: hhy:Halhy_6584

2. R07491, EC 1.14.21.6, 1.3.3.-
   Episterol <=> 2 H+ + 5-Dehydroepisterol  (cytosol)
   Genes: hhy:Halhy_6584

3. rxn07317, EC 1.14.21.6
   delta7-Avenasterol <=> 5-Dehydroavenasterol + 2 H+  (cytosol)
   Genes: hhy:Halhy_6584

4. Delta7-Sterol-C5(6)-Desaturase, EC 1.14.21.6
   O2 + Lathosterol + NADPH + H+ => Provitamin D3 + 2 H2O + NADP  (cytosol)
   Genes: hhy:Halhy_6584

Subsystem: Steroid biosynthesis